Nitrogen cycle - Polaromonas vacuolata
KEGG pathway pvac01310
Organism: Polaromonas vacuolata (Prokaryotes > Bacteria > Betaproteobacteria > Polaromonas)
Projected from a reference pathway through KEGG orthologs, so not all of it need apply to this organism.
Class: Pathway map

Assimilatory nitrate reduction, nitrate => ammonia (module M00531, complete in this genome):
1) Nitrate => Nitrite. Nitrite + Acceptor + H2O <=> Nitrate + Reduced acceptor (R00798, EC 1.7.99.-). Catalysed by assimilatory nitrate reductase catalytic subunit: narB (HC248_02250).
2) Nitrite => Ammonia. Ammonia + 3 NAD+ + 2 H2O <=> Nitrite + 3 NADH + 3 H+ (R00787, EC 1.7.1.4). Catalysed by nitrite reductase [NAD(P)H] small subunit: nasE (HC248_02249); nitrite reductase [NAD(P)H] large subunit: nasD (HC248_02248). Alternatively: Ammonia + 3 NADP+ + 2 H2O <=> Nitrite + 3 NADPH + 3 H+ (R00789, EC 1.7.1.4). Catalysed by nitrite reductase [NAD(P)H] small subunit: nasE; nitrite reductase [NAD(P)H] large subunit: nasD.

Modules complete in this genome:
  Assimilatory nitrate reduction, nitrate => ammonia (M00531)
